A KEGG organism pathway
Organism: Pseudomonas aeruginosa PAO1-VE13 (Prokaryotes > Bacteria > other Gammaproteobacteria > Pseudomonas)
The steps and any description are KEGG's general ones. This genome's genes are matched to them by orthology.

Reactions
  Fumarate <=> (S)-Malate. (S)-Malate <=> Fumarate + H2O (R01082, EC 4.2.1.2). Catalysed by fumarate hydratase, class I: N297_4475; fumarate hydratase, class II: N297_4616.
  Pyruvate => Phosphoenolpyruvate. ATP + Pyruvate + H2O <=> AMP + Phosphoenolpyruvate + Orthophosphate (R00199, EC 2.7.9.2). Catalysed by pyruvate, water dikinase: ppsA (N297_1818).
  Phosphoenolpyruvate => Oxaloacetate. Orthophosphate + Oxaloacetate <=> H2O + Phosphoenolpyruvate + CO2 (R00345, EC 4.1.1.31). Catalysed by phosphoenolpyruvate carboxylase: N297_3811.
  Pyruvate => Oxaloacetate. ATP + Pyruvate + HCO3- <=> ADP + Orthophosphate + Oxaloacetate (R00344, EC 6.4.1.1). Catalysed by pyruvate carboxylase subunit A: accC (N297_5622); pyruvate carboxylase subunit B: oadA (N297_5621).

This pathway is Carbon fixation pathways in prokaryotes - Pseudomonas aeruginosa PAO1-VE13.
KEGG pathway paev00720
Class: Metabolism > Energy metabolism

Modules complete in this genome
  Phosphate acetyltransferase-acetate kinase pathway, acetyl-CoA => acetate (M00579)
